A KEGG organism pathway
Organism: Granulibacter bethesdensis CGDNIH4 (Prokaryotes > Bacteria > Alphaproteobacteria > Granulibacter)
Genes are placed on KEGG's reference pathway by orthology. The organism may not use every step.

Reactions:
L-Tyrosine <=> 3-(4-Hydroxyphenyl)pyruvate. L-Tyrosine + 2-Oxoglutarate <=> 3-(4-Hydroxyphenyl)pyruvate + L-Glutamate (R00734, EC 2.6.1.1, 2.6.1.9). Catalysed by aspartate aminotransferase: GbCGDNIH4_0715, GbCGDNIH4_0716; histidinol-phosphate aminotransferase: GbCGDNIH4_0140.
Prephenate => 3-(4-Hydroxyphenyl)pyruvate. Prephenate + NAD+ <=> 3-(4-Hydroxyphenyl)pyruvate + CO2 + NADH + H+ (R01728, EC 1.3.1.12). Catalysed by cyclohexadieny/prephenate dehydrogenase: GbCGDNIH4_0139.

Name of this pathway: Novobiocin biosynthesis - Granulibacter bethesdensis CGDNIH4
KEGG pathway gbs00401
Class: Metabolism > Biosynthesis of other secondary metabolites
